Roseburia intestinalis L1-82 (danielriosgarza/hungerGamesModel): Propanoate metabolism
Organism: Roseburia intestinalis
3 reactions and 3 genes.

- 2-Oxobutanoate + CoA → Formate + Propanoyl-CoA in the cytoplasm. 2-Oxobutanoate formate lyase (EC 2.3.1, 2.3.1.54), encoded by 536231.75.peg.3524.
- phosphate + Propanoyl-CoA → CoA + Propanoyl phosphate in the cytoplasm. Phosphate acetyltransferase (EC 2.3.1.222, 2.3.1.8), encoded by 536231.75.peg.150.
- ADP + Propanoyl phosphate ⇌ ATP + propionate in the cytoplasm. Propionate kinase (EC 2.7.2.15), encoded by 536231.75.peg.3238.